filtered-Reactions.tbl (DriesClose/Validation-PaRMMoSaHN): GDP-glucose biosynthesis
Organism: an organism or community that the file does not name
8 reactions and 4 genes.

reaction | equation | compartment | EC | gene rule | PMID
ATP:D-glucose 6-phosphotransferase | D-Glucose + ATP → H+ + ADP + D-glucose-6-phosphate | cytosol | 2.7.1.1, 2.7.1.2 | BPNJPA_02350 or BPNJPA_04840 | -
alpha-D-Glucose 1-phosphate 1,6-phosphomutase | Glucose-1-phosphate ⇌ D-glucose-6-phosphate | cytosol | 5.4.2.2, 2.7.5.1 | BPNJPA_01295 | -
D-Ribose 1,5-phosphomutase | Ribose 1-phosphate ⇌ ribose-5-phosphate | cytosol | 5.4.2.7, 2.7.5.6 | BPNJPA_00425 or BPNJPA_01295 | -
ATP:beta-D-glucose 6-phosphotransferase | beta-D-Glucose + ATP → H+ + ADP + beta-D-Glucose 6-phosphate | cytosol | 2.7.1.1, 2.7.1.2 | BPNJPA_02350 or BPNJPA_04840 | -
alpha-D-glucose 1,6-phosphomutase | Glucose-1-phosphate ⇌ beta-D-Glucose 6-phosphate | cytosol | 5.4.2.2, 2.7.5.1 | BPNJPA_01295 | -
alpha-D-Hexose 1-phosphate 1,6-phosphomutase | alpha-D-Hexose 1-phosphate ⇌ alpha-D-Hexose 6-phosphate | cytosol | 5.4.2.2, 2.7.5.1 | BPNJPA_01295 | -
D-Ribose 1,5-phosphomutase | Ribose 1-phosphate ⇌ alpha-D-Ribose 5-phosphate | cytosol | 5.4.2.7, 2.7.5.6 | BPNJPA_00425 or BPNJPA_01295 | -
ATP:alpha-D-glucose 6-phosphotransferase | ATP + ALPHA-D-GLUCOSE → H+ + ADP + 6-O-phosphonato-alpha-D-glucopyranose | cytosol | 2.7.1.1, 2.7.1.2 | BPNJPA_02350 or BPNJPA_04840 | -